Lysine biosynthesis in Pseudomonas aeruginosa
Subsystem of Pseudomonas_aeruginosa_RSW8_SEED_model (liaochen1988/Source_code_for_Pseudomonas_Metabolomics_Paper), a genome-scale metabolic model of Pseudomonas aeruginosa. It holds 8 reactions and 4 genes.
The model file names no subsystems; reactions are grouped by the subsystem or pathway that their identifiers have in BiGG, VMH, KEGG or MetaCyc, so a group may be only a fragment of its pathway.

- L-2-Amino-6-oxopimelate → H2O + H+ + tetrahydrodipicolinate in the cytosol_0. rxn03012 (EC 3.5.99.-), encoded by unknown gene.
- CoA + N-Succinyl-L-2-amino-6-oxopimelate → H2O + Succinyl-CoA + tetrahydrodipicolinate in the cytosol_0. Succinyl CoA 2 3 4 5 tetrahydropyridine 2 6 dicarboxylate N succinyltransferase (EC 2.3.1.117), encoded by fig|287.6647.peg.1417 or fig|287.6647.peg.1417.
- H2O + N-Succinyl-L-2,6-diaminopimelate ⇌ Succinate + LL-2,6-Diaminopimelate in the cytosol_0. N-Succinyl-LL-2,6-diaminoheptanedioate amidohydrolase (EC 3.5.1.18), encoded by fig|287.6647.peg.4592.
- LL-2,6-Diaminopimelate ⇌ meso-2,6-Diaminopimelate in the cytosol_0. LL-2,6-Diaminoheptanedioate 2-epimerase (EC 5.1.1.7), encoded by fig|287.6647.peg.6285.
- H+ + meso-2,6-Diaminopimelate ⇌ CO2 + L-Lysine in the cytosol_0. meso 2 6 diaminoheptanedioate carboxy lyase L lysine forming (EC 4.1.1.20), encoded by fig|287.6647.peg.6284.
- UDP-N-acetylmuramoyl-L-alanyl-D-glutamate + meso-2,6-Diaminopimelate + ATP → UDP-N-acetylmuramoyl-L-alanyl-D-gamma-glutamyl-meso-2-6-diaminopimelate + Phosphate + ADP + H+ in the cytosol_0. UDP N acetylmuramoyl L alanyl D glutamate L meso 2 6 diaminoheptanedioate gamma ligase ADP forming (EC 6.3.2.13), encoded by unknown gene.
- ATP + Ala-Ala + UDP-N-acetylmuramoyl-L-alanyl-D-gamma-glutamyl-meso-2-6-diaminopimelate → H+ + ADP + Phosphate + UDP-N-acetylmuramoyl-L-alanyl-D-glutamyl-6-carboxy-L-lysyl-D-alanyl- D-alanine in the cytosol_0. UDP N acetylmuramoyl L alanyl D glutamyl meso 2 6 diaminoheptanedioate D alanyl D alanine ligaseADP forming (EC 6.3.2.10, 6.3.2.15), encoded by unknown gene.
- 2-Oxoadipate + L-Glutamate → 2-Oxoglutarate + L-2-Aminoadipate in the cytosol_0. L-2-Aminoadipate:2-oxoglutarate aminotransferase (EC 2.6.1.39), encoded by unknown gene.